bin_024 (David-Lee86/min-com-choc): glycogen degradation II
Organism: an organism or community that the file does not name
6 reactions and 6 genes.

1. glycogen phosphorylase
   a glycogen + phosphate -> an α-limit dextrin + α-D-glucopyranose 1-phosphate  (cytosol)
   Genes: (bin_024_contig65_84770_85063_+) or (bin_024_contig65_83361_84773_+) or (bin_024_contig65_85105_86085_+)

2. RXN-19947
   an α-limit dextrin -> a debranched α-limit dextrin  (cytosol)

3. 1,4-alpha-D-glucan glucohydrolase
   a debranched α-limit dextrin + H2O -> D-glucopyranose  (cytosol)

4. ATP:D-glucose 6-phosphotransferase
   D-glucopyranose + ATP -> D-glucopyranose 6-phosphate + ADP + H+  (cytosol)
   Genes: bin_024_contig30_20187_21155_+

5. alpha-D-Glucose 1-phosphate 1,6-phosphomutase
   α-D-glucopyranose 1-phosphate <-> D-glucopyranose 6-phosphate  (cytosol)
   Genes: (bin_024_contig91_21017_21529_-) or (bin_024_contig91_19884_20999_-)

6. maltodextrin phosphorylase
   a debranched α-limit dextrin + phosphate -> α-D-glucopyranose 1-phosphate  (cytosol)
   Genes: (bin_024_contig65_84770_85063_+) or (bin_024_contig65_83361_84773_+) or (bin_024_contig65_85105_86085_+)

Genes: bin_024_contig30_20187_21155_+, bin_024_contig91_21017_21529_-, bin_024_contig91_19884_20999_-, bin_024_contig65_84770_85063_+, bin_024_contig65_83361_84773_+, bin_024_contig65_85105_86085_+